Cardiolipin Biosynthesis CL(15:0/a-15:0/i-18:0/21:0) (SMP0663078)

Organism: Rattus norvegicus
Category: Metabolite Pathway / Metabolic
Propagated by homology from SMP0222566

Summary
Cardiolipin (CL) is an important component of the inner mitochondrial membrane where it constitutes about 20% of the total lipid composition. It is essential for the optimal function of numerous enzymes that are involved in mitochondrial energy metabolism (Wikipedia). Cardiolipin biosynthesis occurs mainly in the mitochondria, but there also exists an alternative synthesis route for CDP-diacylglycerol that takes place in the endoplasmic reticulum. This second route may supplement this pathway. All membrane-localized enzymes are coloured dark green in the image. First, dihydroxyacetone phosphate (or glycerone phosphate) from glycolysis is used by the cytosolic enzyme glycerol-3-phosphate dehydrogenase [NAD(+)] to synthesize sn-glycerol 3-phosphate. Second, the mitochondrial outer membrane enzyme glycerol-3-phosphate acyltransferase esterifies an acyl-group to the sn-1 position of sn-glycerol 3-phosphate to form 1-acyl-sn-glycerol 3-phosphate (lysophosphatidic acid or LPA). Third, the enzyme 1-acyl-sn-glycerol-3-phosphate acyltransferase converts LPA into phosphatidic acid (PA or 1,2-diacyl-sn-glycerol 3-phosphate) by esterifying an acyl-group to the sn-2 position of the glycerol backbone. PA is then transferred to the inner mitochondrial membrane to continue cardiolipin synthesis. Fourth, magnesium-dependent phosphatidate cytidylyltransferase catalyzes the conversion of PA into CDP-diacylglycerol. Fifth, CDP-diacylglycerol--glycerol-3-phosphate 3-phosphatidyltransferase synthesizes phosphatidylglycerophosphate (PGP). Sixth, phosphatidylglycerophosphatase and protein-tyrosine phosphatase dephosphorylates PGP to form phosphatidylglycerol (PG). Last, cardiolipin synthase catalyzes the synthesis of cardiolipin by transferring a phosphatidyl group from a second CDP-diacylglycerol to PG. It requires a divalent metal cation cofactor.

References
PMID 15057822, PMID 22673903, PMID 15489334, PMID 15632090